# Tryptophan metabolism - Mycobacterium tuberculosis H37Ra
KEGG pathway mra00380
Organism: Mycobacterium tuberculosis H37Ra (Prokaryotes > Bacteria > Actinomycetota > Mycobacterium)
Projected from a reference pathway through KEGG orthologs, so not all of it need apply to this organism.
Class: Metabolism > Amino acid metabolism

Reactions
- 3-Hydroxyanthranilate => Cinnavalininate. 2 3-Hydroxyanthranilate + 4 Oxygen <=> Cinnavalininate + 2 Superoxide + 2 Hydrogen peroxide + 2 H+ (R02670, EC 1.11.1.21). Catalysed by catalase-peroxidase: katG (MRA_1919).
- Indole-3-acetaldehyde => Indole-3-acetate. Indole-3-acetaldehyde + NAD+ + H2O <=> Indole-3-acetate + NADH + H+ (R02678, EC 1.2.1.3). Catalysed by aldehyde dehydrogenase (NAD+): MRA_0154, MRA_0231, aldA (MRA_0777).
- (Indol-3-yl)acetamide => Indole-3-acetate. (Indol-3-yl)acetamide + H2O <=> Indole-3-acetate + Ammonia (R03096, EC 3.5.1.4). Catalysed by amidase: amiB2 (MRA_1271), amiA2 (MRA_2387), amiC (MRA_2913), MRA_3208, amiD (MRA_3415).
- 3-Hydroxykynurenamine => 4,8-Dihydroxyquinoline. 3-Hydroxykynurenamine + Oxygen <=> 4,8-Dihydroxyquinoline + Ammonia + Hydrogen peroxide (R04907, EC 1.4.3.4). Catalysed by monoamine oxidase: aofH (MRA_3203).
- 2-Oxoadipate => Glutaryl-CoA. 2-Oxoadipate + CoA + NAD+ <=> Glutaryl-CoA + CO2 + NADH + H+ (R01933, EC 1.2.1.-). Catalysed by dihydrolipoyl dehydrogenase: lpd (MRA_0468).
- Glutaryl-CoA => Crotonoyl-CoA. Glutaryl-CoA + Electron-transferring flavoprotein <=> Crotonoyl-CoA + Reduced electron-transferring flavoprotein + CO2 (R02488, EC 1.3.8.6). Catalysed by glutaryl-CoA dehydrogenase: fadE7 (MRA_0406).
- Crotonoyl-CoA => (S)-3-Hydroxybutanoyl-CoA. (S)-3-Hydroxybutanoyl-CoA <=> Crotonoyl-CoA + H2O (R03026, EC 4.2.1.17). Catalysed by enoyl-CoA hydratase: echA8 (MRA_1080), echA12 (MRA_1481), echA14 (MRA_2511), echA17 (MRA_3071); 3-hydroxyacyl-CoA dehydrogenase / enoyl-CoA hydratase / 3-hydroxybutyryl-CoA epimerase: fadB (MRA_0868).
- (S)-3-Hydroxybutanoyl-CoA => Acetoacetyl-CoA. (S)-3-Hydroxybutanoyl-CoA + NAD+ <=> Acetoacetyl-CoA + NADH + H+ (R01975, EC 1.1.1.35). Catalysed by 3-hydroxyacyl-CoA dehydrogenase / enoyl-CoA hydratase / 3-hydroxybutyryl-CoA epimerase: fadB.
- Acetoacetyl-CoA => Acetyl-CoA. 2 Acetyl-CoA <=> CoA + Acetoacetyl-CoA (R00238, EC 2.3.1.9). Catalysed by acetyl-CoA C-acetyltransferase: fadA2 (MRA_0252), fadA (MRA_0867), MRA_0921, fadA3 (MRA_1084), fadA4 (MRA_1331), MRA_1878, ltp3 (MRA_3562).
- 5-Hydroxykynurenamine => 4,6-Dihydroxyquinoline. 5-Hydroxykynurenamine + H2O + Oxygen <=> 4,6-Dihydroxyquinoline + Ammonia + Hydrogen peroxide + H2O (R04908, EC 1.4.3.4). Catalysed by monoamine oxidase: aofH.
- Serotonin => 5-Hydroxyindoleacetaldehyde. Serotonin + H2O + Oxygen <=> 5-Hydroxyindoleacetaldehyde + Ammonia + Hydrogen peroxide (R02908, EC 1.4.3.4). Catalysed by monoamine oxidase: aofH.
- 5-Hydroxyindoleacetaldehyde => 5-Hydroxyindoleacetate. 5-Hydroxyindoleacetaldehyde + NAD+ + H2O <=> 5-Hydroxyindoleacetate + H+ + NADH (R04903, EC 1.2.1.3). Catalysed by aldehyde dehydrogenase (NAD+): MRA_0154, MRA_0231, aldA.
- Tryptamine => Indole-3-acetaldehyde. Tryptamine + H2O + Oxygen <=> Indole-3-acetaldehyde + Ammonia + Hydrogen peroxide (R02173, EC 1.4.3.4). Catalysed by monoamine oxidase: aofH.
